A KEGG organism pathway
Organism: Apis cerana (Asiatic honeybee) (Eukaryotes > Animals > Insects > Hymenoptera)
The steps and any description are KEGG's general ones. This genome's genes are matched to them by orthology.

Reaction sequence 1:
1. D-Fructose 6-phosphate => D-Glucosamine 6-phosphate. L-Glutamine + D-Fructose 6-phosphate <=> L-Glutamate + D-Glucosamine 6-phosphate (R00768, EC 2.6.1.16). Catalysed by glutamine---fructose-6-phosphate transaminase (isomerizing): Gfat2 (108003420).
2. D-Glucosamine 6-phosphate => N-Acetyl-D-glucosamine 6-phosphate. Acetyl-CoA + D-Glucosamine 6-phosphate <=> CoA + N-Acetyl-D-glucosamine 6-phosphate (R02058, EC 2.3.1.4). Catalysed by glucosamine-phosphate N-acetyltransferase: Gnpnat (107994404).
3. N-Acetyl-D-glucosamine 6-phosphate <=> N-Acetyl-alpha-D-glucosamine 1-phosphate (R08193, EC 5.4.2.3). Catalysed by phosphoacetylglucosamine mutase: nst (108002209).
4. N-Acetyl-alpha-D-glucosamine 1-phosphate => UDP-N-acetyl-alpha-D-glucosamine. UTP + N-Acetyl-alpha-D-glucosamine 1-phosphate <=> Diphosphate + UDP-N-acetyl-alpha-D-glucosamine (R00416, EC 2.7.7.23). Catalysed by UDP-N-acetylglucosamine/UDP-N-acetylgalactosamine diphosphorylase: mmy (107995949).

Reaction sequence 2:
1. alpha-D-Glucose => alpha-D-Glucose 6-phosphate. ATP + alpha-D-Glucose <=> ADP + alpha-D-Glucose 6-phosphate (R01786, EC 2.7.1.1). Catalysed by hexokinase: 107999784, Hex-A (108000730).
2. alpha-D-Glucose 6-phosphate => D-Glucose 1-phosphate. D-Glucose 1-phosphate <=> alpha-D-Glucose 6-phosphate (R00959, EC 5.4.2.2). Catalysed by phosphoglucomutase: Pgm1 (107998035); phosphoglucomutase / phosphopentomutase: Pgm2a (108004276).
3. D-Glucose 1-phosphate => UDP-glucose. UTP + D-Glucose 1-phosphate <=> Diphosphate + UDP-glucose (R00289, EC 2.7.7.9). Catalysed by UTP--glucose-1-phosphate uridylyltransferase: UGP (107999989).

Reaction sequence 3:
1. D-Mannose => D-Mannose 6-phosphate. ATP + D-Mannose <=> ADP + D-Mannose 6-phosphate (R01326, EC 2.7.1.1). Catalysed by hexokinase: 107999784, Hex-A.
2. D-Mannose 6-phosphate <=> D-Mannose 1-phosphate (R01818, EC 5.4.2.8). Catalysed by phosphomannomutase: Pmm2 (108000126).
3. D-Mannose 1-phosphate => GDP-mannose. GTP + D-Mannose 1-phosphate <=> Diphosphate + GDP-mannose (R00885, EC 2.7.7.13). Catalysed by mannose-1-phosphate guanylyltransferase: Gmppb (107995800), Gmppa (107999206).

Reaction sequence 4:
1. alpha-D-Galactose => alpha-D-Galactose 1-phosphate. ATP + alpha-D-Galactose <=> ADP + alpha-D-Galactose 1-phosphate (R01092, EC 2.7.1.6). Catalysed by galactokinase: 107995377, 107998547.
2. alpha-D-Galactose 1-phosphate => UDP-alpha-D-galactose. UDP-glucose + alpha-D-Galactose 1-phosphate <=> D-Glucose 1-phosphate + UDP-alpha-D-galactose (R00955, EC 2.7.7.12). Catalysed by UDPglucose--hexose-1-phosphate uridylyltransferase: 107994010.

Reaction sequence 5:
1. GDP-mannose => GDP-4-dehydro-6-deoxy-D-mannose. GDP-mannose <=> GDP-4-dehydro-6-deoxy-D-mannose + H2O (R00888, EC 4.2.1.47). Catalysed by GDPmannose 4,6-dehydratase: Gmd (107999321).
2. GDP-4-dehydro-6-deoxy-D-mannose => GDP-L-fucose. GDP-L-fucose + NADP+ <=> GDP-4-dehydro-6-deoxy-D-mannose + NADPH + H+ (R05692, EC 1.1.1.271). Catalysed by GDP-L-fucose synthase: Gmer (107998354).

Reaction sequence 6 (genes listed for only part of it):
1. UDP-glucose => UDP-glucuronate. UDP-glucose + H2O + 2 NAD+ <=> UDP-glucuronate + 2 NADH + 2 H+ (R00286, EC 1.1.1.22). Catalysed by UDPglucose 6-dehydrogenase: sgl (107999728).
2. UDP-glucuronate => UDP-D-xylose. UDP-glucuronate <=> UDP-D-xylose + CO2 (R01384, EC 4.1.1.35). Catalysed by UDP-glucuronate decarboxylase: Uxs (108001565).
3. UDP-D-xylose <=> UDP-L-arabinose. Reaction R01473. No gene is listed for this step.

Further reactions:
* N-Acetylneuraminate 9-phosphate => N-Acetylneuraminate. N-Acetylneuraminate 9-phosphate + H2O <=> N-Acetylneuraminate + Orthophosphate (R01805, EC 3.1.3.29). Catalysed by N-acylneuraminate-9-phosphatase: 107997786.
* D-Fructose 6-phosphate <=> D-Mannose 6-phosphate. D-Mannose 6-phosphate <=> D-Fructose 6-phosphate (R00772, EC 5.3.1.8). Catalysed by mannose-6-phosphate isomerase: Mpi (107995493).
* N-Acetyl-alpha-D-galactosamine 1-phosphate => UDP-N-acetyl-D-galactosamine. UTP + N-Acetyl-alpha-D-galactosamine 1-phosphate <=> Diphosphate + UDP-N-acetyl-D-galactosamine (R10183, EC 2.7.7.83). Catalysed by UDP-N-acetylglucosamine/UDP-N-acetylgalactosamine diphosphorylase: mmy.
* myo-Inositol => D-Glucuronate. myo-Inositol + Oxygen <=> D-Glucuronate + H2O (R01184, EC 1.13.99.1). Catalysed by inositol oxygenase: Miox (107992473).
* N-Acetyl-D-glucosamine => N-Acetyl-D-glucosamine 6-phosphate. ATP + N-Acetyl-D-glucosamine <=> ADP + N-Acetyl-D-glucosamine 6-phosphate (R01201, EC 2.7.1.59). Catalysed by N-acetylglucosamine kinase: Nagk (107997979).
* UDP-glucose <=> UDP-alpha-D-galactose (R00291, EC 5.1.3.2). Catalysed by UDP-glucose 4-epimerase: 107999543, Gale (108000827).
* alpha-D-Glucose 6-phosphate <=> D-Fructose 6-phosphate (R13199, EC 5.3.1.9). Catalysed by glucose-6-phosphate isomerase: Pgi (107994665).
* D-Fructose => D-Fructose 6-phosphate. ATP + D-Fructose <=> ADP + D-Fructose 6-phosphate (R00760, EC 2.7.1.1). Catalysed by hexokinase: 107999784, Hex-A.
* D-Glucosamine => D-Glucosamine 6-phosphate. ATP + D-Glucosamine <=> ADP + D-Glucosamine 6-phosphate (R01961, EC 2.7.1.1). Catalysed by hexokinase: 107999784, Hex-A.
* N-Acetyl-D-galactosamine => N-Acetyl-alpha-D-galactosamine 1-phosphate. N-Acetyl-D-galactosamine + ATP <=> N-Acetyl-alpha-D-galactosamine 1-phosphate + ADP (R08967, EC 2.7.1.157). Catalysed by N-acetylgalactosamine kinase: Galk (108002576).

The pathway described above: Biosynthesis of nucleotide sugars - Apis cerana (Asiatic honeybee)
KEGG pathway acer01250
Class: Pathway map

Modules complete in this genome:
* UDP-Glc biosynthesis, Glc => UDP-Glc (M00549)
* UDP-Gal biosynthesis, Gal => UDP-Gal (M00554)
* UDP-GlcNAc biosynthesis, eukaryotes, Fru-6P => UDP-GlcNAc (M00892)
* GDP-L-Fuc biosynthesis, GDP-Man => GDP-L-Fuc (M01016)
* UDP-GlcNAc biosynthesis, GlcNAc => UDP-GlcNAc (M01003)
* GDP-Man biosynthesis, Man => GDP-Man (M01015)
* GDP-Man biosynthesis, Fru-6P => GDP-Man (M01000)
